Thiamine metabolism in an organism or community that the file does not name
Subsystem of AlgaGEM (anvasquezre/cobrapy_pipeline), a genome-scale metabolic model of an organism or community that the file does not name. It holds 8 reactions and 8 genes.

1. thiamin pyrophosphokinase, putative (R00619_c), EC 2.7.6.2
   ATP_c + Thiamin => AMP_c + Thiamin diphosphate_c  (cytosol)
   Genes: CHLREDRAFT_72868

2. apyrase (APY1) (R00615_c), EC 3.6.1.15
   Thiamin diphosphate_c + H2O_c => Thiamin monophosphate + Orthophosphate_c  (cytosol)
   Genes: At3g04080 or At5g18280

3. thiamin pyrophosphokinase, putative (R00616_c), EC 2.7.6.2
   ATP_c + Thiamin diphosphate_c => ADP_c + Thiamin triphosphate  (cytosol)
   Genes: CHLREDRAFT_72868

4. thiamine biosynthesis family protein / thiC family protein (R03472_c)
   Aminoimidazole ribotide => 4-Amino-5-hydroxymethyl-2-methylpyrimidine  (cytosol)
   Genes: CHLREDRAFT_196900

5. hydroxyethylthiazole kinase family protein (R04448_c), EC 2.7.1.50
   ATP_c + 5-(2-Hydroxyethyl)-4-methylthiazole => ADP_c + 4-Methyl-5-(2-phosphoethyl)-thiazole  (cytosol)
   Genes: CHLREDRAFT_126905

6. thiamin biosynthesis protein, putative (R03223_c), EC 2.7.4.7, 2.5.1.3
   2-Methyl-4-amino-5-hydroxymethylpyrimidine diphosphate + 4-Methyl-5-(2-phosphoethyl)-thiazole => Pyrophosphate_c + Thiamin monophosphate  (cytosol)
   Genes: At1g22940

7. thiamin biosynthesis protein, putative (R04509_c), EC 2.7.4.7, 2.5.1.3
   ATP_c + 4-Amino-2-methyl-5-phosphomethylpyrimidine => ADP_c + 2-Methyl-4-amino-5-hydroxymethylpyrimidine diphosphate  (cytosol)
   Genes: At1g22940

8. cysteine desulfurase  [SP:A8I782_CHLRE] (R07460_c)
   C15811 + L-Cysteine_c => C15812 + L-Alanine_c  (cytosol)
   Genes: CHLREDRAFT_167884 or CHLREDRAFT_191269

Genes: At3g04080, At5g18280, CHLREDRAFT_72868, At1g22940, CHLREDRAFT_196900, CHLREDRAFT_126905, CHLREDRAFT_167884, CHLREDRAFT_191269